One subsystem of 17522 (SBRG/Pseudomonas_putida_GEMs), a genome-scale metabolic model of an organism or community that the file does not name: 3 reactions and 3 genes.
The model file names no subsystems; reactions are grouped by the subsystem or pathway that their identifiers have in BiGG, VMH, KEGG or MetaCyc, so a group may be only a fragment of its pathway.

1. cobalamin biosynthesis
   Reduced FMN + H2O + O2 → 5,6-Dimethylbenzimidazole + 1,2-Dioxopropanoic acid + D-Erythrose 4-phosphate + Urea  (cytosol)
   Genes: PP_1674

2. hydrogenobyrinic acid a c diamide synthase glutamine hydrolysing
   2 ATP + 2 L-Glutamine + H2O + Hydrogenobyrinate → 2 ADP + 2 L-Glutamate + 2 H+ + Hydrogenobyrinate a,c diamide + Diphosphate  (cytosol)
   Genes: PP_1673

3. cobaltochelatase, EC 6.6.1.2
   ATP + Co2+ + H2O + Hydrogenobyrinate a,c diamide → ADP + Cob(II)yrinate a,c diamide + 2 H+ + Phosphate  (cytosol)
   Genes: PP_3507

Genes: PP_1674, PP_3507, PP_1673

Subsystem: Cofactor and Prosthetic Group Biosynthesis, Porphyrin and Chlorophyll Metabolism